A KEGG organism pathway
Organism: Helicobacter pylori ELS37 (Prokaryotes > Bacteria > Campylobacterota > Helicobacter)
Genes are placed on KEGG's reference pathway by orthology. The organism may not use every step.

Reaction sequence 1:
1) D-Fructose 6-phosphate + D-Glyceraldehyde 3-phosphate <=> D-Erythrose 4-phosphate + D-Xylulose 5-phosphate (R01067, EC 2.2.1.1). Catalysed by transketolase: HPELS_04965.
2) D-Erythrose 4-phosphate + D-Fructose 6-phosphate <=> Sedoheptulose 7-phosphate + D-Glyceraldehyde 3-phosphate. Sedoheptulose 7-phosphate + D-Glyceraldehyde 3-phosphate <=> D-Erythrose 4-phosphate + D-Fructose 6-phosphate (R08575, EC 2.2.1.2). Catalysed by transaldolase: HPELS_07705.
3) Sedoheptulose 7-phosphate + D-Glyceraldehyde 3-phosphate <=> D-Ribose 5-phosphate + D-Xylulose 5-phosphate (R01641, EC 2.2.1.1). Catalysed by transketolase: HPELS_04965.
4) D-Xylulose 5-phosphate <=> D-Ribulose 5-phosphate. D-Ribulose 5-phosphate <=> D-Xylulose 5-phosphate (R01529, EC 5.1.3.1). Catalysed by ribulose-phosphate 3-epimerase: HPELS_07985.
5) D-Ribulose 5-phosphate <=> D-Ribose 5-phosphate. D-Ribose 5-phosphate <=> D-Ribulose 5-phosphate (R01056, EC 5.3.1.6). Catalysed by ribose 5-phosphate isomerase B: HPELS_03700.

Reaction sequence 2:
1) beta-D-Glucose 6-phosphate => D-Glucono-1,5-lactone 6-phosphate. beta-D-Glucose 6-phosphate + NADP+ <=> D-Glucono-1,5-lactone 6-phosphate + NADPH + H+ (R02736, EC 1.1.1.363, 1.1.1.49). Catalysed by glucose-6-phosphate 1-dehydrogenase: HPELS_01175.
2) D-Glucono-1,5-lactone 6-phosphate => 6-Phospho-D-gluconate. D-Glucono-1,5-lactone 6-phosphate + H2O <=> 6-Phospho-D-gluconate (R02035, EC 3.1.1.31). Catalysed by 6-phosphogluconolactonase: HPELS_01170.
3) 6-Phospho-D-gluconate => 2-Dehydro-3-deoxy-6-phospho-D-gluconate. 6-Phospho-D-gluconate <=> 2-Dehydro-3-deoxy-6-phospho-D-gluconate + H2O (R02036, EC 4.2.1.12). Catalysed by phosphogluconate dehydratase: HPELS_01180.
4) 2-Dehydro-3-deoxy-6-phospho-D-gluconate <=> D-Glyceraldehyde 3-phosphate + Pyruvate (R05605, EC 4.1.2.14). Catalysed by 2-dehydro-3-deoxyphosphogluconate aldolase / (4S)-4-hydroxy-2-oxoglutarate aldolase: HPELS_01185.

Reaction sequence 3:
1) Oxaloacetate + Acetyl-CoA <=> Citrate. Citrate + CoA <=> Acetyl-CoA + H2O + Oxaloacetate (R00351, EC 2.3.3.1). Catalysed by citrate synthase: gltA (HPELS_00120).
2) Citrate => Isocitrate. Citrate <=> cis-Aconitate + H2O (R01325, EC 4.2.1.3). Catalysed by aconitate hydratase 2 / 2-methylisocitrate dehydratase: HPELS_02615. Then: Isocitrate <=> cis-Aconitate + H2O (R01900, EC 4.2.1.3). Catalysed by aconitate hydratase 2 / 2-methylisocitrate dehydratase: HPELS_02615. Alternatively: Citrate <=> Isocitrate (R01324, EC 4.2.1.3). Catalysed by aconitate hydratase 2 / 2-methylisocitrate dehydratase: HPELS_02615.
3) Isocitrate => 2-Oxoglutarate. Isocitrate + NADP+ <=> Oxalosuccinate + NADPH + H+ (R01899, EC 1.1.1.42). Catalysed by isocitrate dehydrogenase: HPELS_00125. Then: Oxalosuccinate <=> 2-Oxoglutarate + CO2 (R00268, EC 1.1.1.42). Catalysed by isocitrate dehydrogenase: HPELS_00125. Alternatively: Isocitrate + NADP+ <=> 2-Oxoglutarate + CO2 + NADPH + H+ (R00267, EC 1.1.1.42). Catalysed by isocitrate dehydrogenase: HPELS_00125.

Reaction sequence 4:
1) L-Serine => O-Acetyl-L-serine. L-Serine + Acetyl-CoA <=> O-Acetyl-L-serine + CoA (R00586, EC 2.3.1.30). Catalysed by serine O-acetyltransferase: HPELS_06295.
2) O-Acetyl-L-serine + Hydrogen sulfide => L-Cysteine. O-Acetyl-L-serine + Hydrogen sulfide <=> L-Cysteine + Acetate (R00897, EC 2.5.1.47). Catalysed by cysteine synthase: HPELS_00565.

Reaction sequence 5 (genes listed for only part of it):
1) CO2 + D-Ribulose 1,5-bisphosphate => 3-Phospho-D-glycerate. Reaction R00024. No gene is listed for this step.
2) 3-Phospho-D-glycerate <=> 3-Phospho-D-glyceroyl phosphate. ATP + 3-Phospho-D-glycerate <=> ADP + 3-Phospho-D-glyceroyl phosphate (R01512, EC 2.7.2.3). Catalysed by phosphoglycerate kinase: pgk (HPELS_06980).
3) 3-Phospho-D-glyceroyl phosphate <=> D-Glyceraldehyde 3-phosphate. D-Glyceraldehyde 3-phosphate + Orthophosphate + NAD+ <=> 3-Phospho-D-glyceroyl phosphate + NADH + H+ (R01061, EC 1.2.1.12). Catalysed by glyceraldehyde 3-phosphate dehydrogenase (phosphorylating): HPELS_01900, HPELS_06985.
4) D-Glyceraldehyde 3-phosphate <=> Glycerone phosphate (R01015, EC 5.3.1.1). Catalysed by triosephosphate isomerase (TIM): tpiA (HPELS_05815).
5) D-Glyceraldehyde 3-phosphate + Glycerone phosphate <=> D-Fructose 1,6-bisphosphate. D-Fructose 1,6-bisphosphate <=> Glycerone phosphate + D-Glyceraldehyde 3-phosphate (R01068, EC 4.1.2.13). Catalysed by fructose-bisphosphate aldolase, class II: HPELS_00890.
6) D-Fructose 1,6-bisphosphate => D-Fructose 6-phosphate. D-Fructose 1,6-bisphosphate + H2O <=> D-Fructose 6-phosphate + Orthophosphate (R00762, EC 3.1.3.11). Catalysed by fructose-1,6-bisphosphatase I: HPELS_07990.
7) D-Fructose 6-phosphate + D-Glyceraldehyde 3-phosphate <=> D-Erythrose 4-phosphate + D-Xylulose 5-phosphate. Reaction R01067 (HPELS_04965), as in step 1 of reaction sequence 1.
8) D-Erythrose 4-phosphate + Glycerone phosphate => Sedoheptulose 1,7-bisphosphate. Sedoheptulose 1,7-bisphosphate <=> Glycerone phosphate + D-Erythrose 4-phosphate (R01829, EC 4.1.2.13). Catalysed by fructose-bisphosphate aldolase, class II: HPELS_00890.
9) From the product of step 7: D-Erythrose 4-phosphate + D-Fructose 6-phosphate <=> Sedoheptulose 7-phosphate + D-Glyceraldehyde 3-phosphate. Reaction R08575 (HPELS_07705), as in step 2 of reaction sequence 1.
10) From the product of step 8: Sedoheptulose 1,7-bisphosphate => Sedoheptulose 7-phosphate. Reaction R01845. No gene is listed for this step.
11) Sedoheptulose 7-phosphate + D-Glyceraldehyde 3-phosphate <=> D-Ribose 5-phosphate + D-Xylulose 5-phosphate. Reaction R01641 (HPELS_04965), as in step 3 of reaction sequence 1.
12) D-Ribose 5-phosphate <=> D-Ribulose 5-phosphate. Reaction R01056 (HPELS_03700), as in step 5 of reaction sequence 1.
13) From the product of step 11: D-Xylulose 5-phosphate <=> D-Ribulose 5-phosphate. Reaction R01529 (HPELS_07985), as in step 4 of reaction sequence 1.
14) D-Ribulose 5-phosphate => D-Ribulose 1,5-bisphosphate. Reaction R01523. No gene is listed for this step.

Reaction sequence 6 (genes listed for only part of it):
1) beta-D-Glucose 6-phosphate => D-Glucono-1,5-lactone 6-phosphate. Reaction R02736 (HPELS_01175), as in step 1 of reaction sequence 2. Alternatively: beta-D-Glucose 6-phosphate + NAD+ <=> D-Glucono-1,5-lactone 6-phosphate + NADH + H+ (R10907, EC 1.1.1.363). Catalysed by glucose-6-phosphate 1-dehydrogenase: HPELS_01175.
2) D-Glucono-1,5-lactone 6-phosphate => 6-Phospho-D-gluconate. Reaction R02035 (HPELS_01170), as in step 2 of reaction sequence 2.
3) 6-Phospho-D-gluconate => D-Ribulose 5-phosphate. Reaction R01528 or R10221. No gene is listed for this step.
4) D-Ribulose 5-phosphate <=> D-Xylulose 5-phosphate. Reaction R01529 (HPELS_07985), as in step 4 of reaction sequence 1.
5) From the product of step 3: D-Ribulose 5-phosphate <=> D-Ribose 5-phosphate. Reaction R01056 (HPELS_03700), as in step 5 of reaction sequence 1.
6) D-Ribose 5-phosphate + D-Xylulose 5-phosphate <=> Sedoheptulose 7-phosphate + D-Glyceraldehyde 3-phosphate. Reaction R01641 (HPELS_04965), as in step 3 of reaction sequence 1.
7) Sedoheptulose 7-phosphate + D-Glyceraldehyde 3-phosphate <=> D-Erythrose 4-phosphate + D-Fructose 6-phosphate. Reaction R08575 (HPELS_07705), as in step 2 of reaction sequence 1.
8) D-Erythrose 4-phosphate + D-Xylulose 5-phosphate <=> D-Fructose 6-phosphate + D-Glyceraldehyde 3-phosphate. Reaction R01067 (HPELS_04965), as in step 1 of reaction sequence 1.
9) D-Fructose 6-phosphate <=> alpha-D-Glucose 6-phosphate. alpha-D-Glucose 6-phosphate <=> D-Fructose 6-phosphate (R13199, EC 5.3.1.9). Catalysed by glucose-6-phosphate isomerase: pgi (HPELS_06045).
10) alpha-D-Glucose 6-phosphate <=> beta-D-Glucose 6-phosphate (R02739, EC 5.3.1.9). Catalysed by glucose-6-phosphate isomerase: pgi.

Reaction sequence 7 (genes listed for only part of it):
1) alpha-D-Glucose => alpha-D-Glucose 6-phosphate. ATP + alpha-D-Glucose <=> ADP + alpha-D-Glucose 6-phosphate (R01786, EC 2.7.1.2). Catalysed by glucokinase: glk (HPELS_01165).
2) alpha-D-Glucose 6-phosphate <=> D-Fructose 6-phosphate. Reaction R13199 (pgi), as in step 9 of reaction sequence 6.
3) D-Fructose 6-phosphate => D-Fructose 1,6-bisphosphate. Reaction R00756 or R05805. No gene is listed for this step.
4) D-Fructose 1,6-bisphosphate <=> Glycerone phosphate + D-Glyceraldehyde 3-phosphate. Reaction R01068 (HPELS_00890), as in step 5 of reaction sequence 5.
5) Glycerone phosphate <=> D-Glyceraldehyde 3-phosphate. Reaction R01015 (tpiA), as in step 4 of reaction sequence 5.
6) D-Glyceraldehyde 3-phosphate <=> 3-Phospho-D-glyceroyl phosphate. Reaction R01061 (HPELS_01900, HPELS_06985), as in step 3 of reaction sequence 5.
7) 3-Phospho-D-glyceroyl phosphate <=> 3-Phospho-D-glycerate. Reaction R01512 (pgk), as in step 2 of reaction sequence 5.
8) 3-Phospho-D-glycerate <=> 2-Phospho-D-glycerate. 2-Phospho-D-glycerate <=> 3-Phospho-D-glycerate (R01518, EC 5.4.2.12). Catalysed by 2,3-bisphosphoglycerate-independent phosphoglycerate mutase: HPELS_01630.
9) 2-Phospho-D-glycerate <=> Phosphoenolpyruvate. 2-Phospho-D-glycerate <=> Phosphoenolpyruvate + H2O (R00658, EC 4.2.1.11). Catalysed by enolase 1/2/3: eno (HPELS_00785).
10) Phosphoenolpyruvate => Pyruvate. Reaction R00200. No gene is listed for this step.

Reaction sequence 8 (genes listed for only part of it):
1) Acetyl-CoA + Oxaloacetate <=> Citrate. Reaction R00351 (gltA), as in step 1 of reaction sequence 3.
2) Citrate => Isocitrate. Reaction R01325 (HPELS_02615), as in step 2 of reaction sequence 3. Then: Reaction R01900 (HPELS_02615), as in step 2 of reaction sequence 3. Alternatively: Reaction R01324 (HPELS_02615), as in step 2 of reaction sequence 3.
3) Isocitrate => 2-Oxoglutarate. Reaction R01899 (HPELS_00125), as in step 3 of reaction sequence 3. Then: Reaction R00268 (HPELS_00125), as in step 3 of reaction sequence 3. Alternatively: Reaction R00267 (HPELS_00125), as in step 3 of reaction sequence 3.
4) 2-Oxoglutarate + Enzyme N6-(lipoyl)lysine => [Dihydrolipoyllysine-residue succinyltransferase] S-succinyldihydrolipoyllysine. Reaction R00621 then R03316 or R01700. No gene is listed for this step.
5) [Dihydrolipoyllysine-residue succinyltransferase] S-succinyldihydrolipoyllysine => Succinyl-CoA + Enzyme N6-(dihydrolipoyl)lysine. Reaction R02570. No gene is listed for this step.
6) Enzyme N6-(dihydrolipoyl)lysine => Enzyme N6-(lipoyl)lysine. Reaction R07618. No gene is listed for this step.
* Alternative to steps 4-5: 2-Oxoglutarate <=> Succinyl-CoA. 2 Reduced ferredoxin + Succinyl-CoA + CO2 + 2 H+ <=> 2 Oxidized ferredoxin + 2-Oxoglutarate + CoA (R01197, EC 1.2.7.11, 1.2.7.3). Catalysed by 2-oxoglutarate/2-oxoacid ferredoxin oxidoreductase subunit alpha: oorA (HPELS_03620); 2-oxoglutarate/2-oxoacid ferredoxin oxidoreductase subunit beta: oorB (HPELS_03615); 2-oxoglutarate ferredoxin oxidoreductase subunit delta: oorD (HPELS_03625); 2-oxoglutarate ferredoxin oxidoreductase subunit gamma: oorC (HPELS_03610).
7) Succinyl-CoA <=> Succinate. Reaction R00405 or R00432 or R00727 or R10343. No gene is listed for this step.
8) Succinate <=> Fumarate. Reaction R02164. No gene is listed for this step.
9) Fumarate <=> (S)-Malate. (S)-Malate <=> Fumarate + H2O (R01082, EC 4.2.1.2). Catalysed by fumarate hydratase, class II: fumC (HPELS_06885).
10) (S)-Malate => Oxaloacetate. (S)-Malate + Quinone <=> Oxaloacetate + Hydroquinone (R00361, EC 1.1.5.4). Catalysed by malate dehydrogenase (quinone): HPELS_00445.

Reaction sequence 9 (genes listed for only part of it):
1) 3-Phospho-D-glycerate => 3-Phosphonooxypyruvate. 3-Phospho-D-glycerate + NAD+ <=> 3-Phosphonooxypyruvate + NADH + H+ (R01513, EC 1.1.1.95). Catalysed by D-3-phosphoglycerate dehydrogenase / 2-oxoglutarate reductase: HPELS_01410.
2) 3-Phosphonooxypyruvate => O-Phospho-L-serine. Reaction R04173. No gene is listed for this step.
3) O-Phospho-L-serine => L-Serine. O-Phospho-L-serine + H2O <=> L-Serine + Orthophosphate (R00582, EC 3.1.3.3). Catalysed by phosphoserine phosphatase: HPELS_03275.

Further reactions:
* Acetyl-CoA => Malonyl-CoA. ATP + Acetyl-CoA + HCO3- <=> ADP + Orthophosphate + Malonyl-CoA (R00742, EC 6.4.1.2). Catalysed by acetyl-CoA carboxylase, biotin carboxylase subunit: HPELS_01270; acetyl-CoA carboxylase carboxyl transferase subunit alpha: HPELS_03785; acetyl-CoA carboxylase carboxyl transferase subunit beta: HPELS_01750; acetyl-CoA carboxylase biotin carboxyl carrier protein: HPELS_01275.
* Acetoacetyl-CoA <=> Acetyl-CoA. 2 Acetyl-CoA <=> CoA + Acetoacetyl-CoA (R00238, EC 2.3.1.9). Catalysed by acetyl-CoA C-acetyltransferase: HPELS_03040.
* Acetyl-CoA <=> Pyruvate. 2 Reduced ferredoxin + Acetyl-CoA + CO2 + 2 H+ <=> 2 Oxidized ferredoxin + Pyruvate + CoA (R01196, EC 1.2.7.1, 1.2.7.11). Catalysed by pyruvate ferredoxin oxidoreductase alpha subunit: porA (HPELS_01120); pyruvate ferredoxin oxidoreductase beta subunit: HPELS_01115; pyruvate ferredoxin oxidoreductase delta subunit: porD (HPELS_01125); 2-oxoglutarate/2-oxoacid ferredoxin oxidoreductase subunit alpha: oorA; 2-oxoglutarate/2-oxoacid ferredoxin oxidoreductase subunit beta: oorB.
* Pyruvate => Phosphoenolpyruvate. ATP + Pyruvate + H2O <=> AMP + Phosphoenolpyruvate + Orthophosphate (R00199, EC 2.7.9.2). Catalysed by pyruvate, water dikinase: HPELS_00625.
* Acetyl-CoA <=> Pyruvate. Pyruvate + CoA + Oxidized flavodoxin <=> Acetyl-CoA + CO2 + Reduced flavodoxin (R10866, EC 1.2.8.1). Catalysed by pyruvate synthase (flavodoxin) subunit D: porD.
* Hydrogen peroxide => Oxygen. 2 Hydrogen peroxide <=> Oxygen + 2 H2O (R00009, EC 1.11.1.6). Catalysed by catalase: HPELS_02155, HPELS_04440.
* Glycine => L-Serine. 5,10-Methylenetetrahydrofolate + Glycine + H2O <=> Tetrahydrofolate + L-Serine (R00945, EC 2.1.2.1). Catalysed by glycine hydroxymethyltransferase: HPELS_05860.
* Acetate => Acetyl-CoA. ATP + Acetate + CoA <=> AMP + Diphosphate + Acetyl-CoA (R00235, EC 6.2.1.1). Catalysed by acetyl-CoA synthetase: HPELS_04740.
* 10-Formyltetrahydrofolate => 5,10-Methenyltetrahydrofolate. 5,10-Methenyltetrahydrofolate + H2O <=> 10-Formyltetrahydrofolate + H+ (R01655, EC 3.5.4.9). Catalysed by methylenetetrahydrofolate dehydrogenase (NADP+) / methenyltetrahydrofolate cyclohydrolase: HPELS_03685.
* 5,10-Methenyltetrahydrofolate => 5,10-Methylenetetrahydrofolate. 5,10-Methylenetetrahydrofolate + NADP+ <=> 5,10-Methenyltetrahydrofolate + NADPH (R01220, EC 1.5.1.5). Catalysed by methylenetetrahydrofolate dehydrogenase (NADP+) / methenyltetrahydrofolate cyclohydrolase: HPELS_03685.
* D-Ribose 5-phosphate <=> 5-Phospho-alpha-D-ribose 1-diphosphate. ATP + D-Ribose 5-phosphate <=> AMP + 5-Phospho-alpha-D-ribose 1-diphosphate (R01049, EC 2.7.6.1). Catalysed by ribose-phosphate pyrophosphokinase: HPELS_02820.
* (Z)-But-2-ene-1,2,3-tricarboxylate <=> (2S,3R)-3-Hydroxybutane-1,2,3-tricarboxylate. (2S,3R)-3-Hydroxybutane-1,2,3-tricarboxylate <=> (Z)-But-2-ene-1,2,3-tricarboxylate + H2O (R04425, EC 4.2.1.99). Catalysed by aconitate hydratase 2 / 2-methylisocitrate dehydratase: HPELS_02615.
* alpha-D-Glucose 6-phosphate <=> beta-D-Fructose 6-phosphate (R02740, EC 5.3.1.9). Catalysed by glucose-6-phosphate isomerase: pgi.
* L-Serine => Ammonia + Pyruvate. L-Serine <=> Pyruvate + Ammonia (R00220, EC 4.3.1.17). Catalysed by L-serine dehydratase: HPELS_00670.
* Formamide => Formate + Ammonia. Formamide + H2O <=> Formate + Ammonia (R00524, EC 3.5.1.49). Catalysed by formamidase: amiF (HPELS_06420).

The pathway described above: Carbon metabolism - Helicobacter pylori ELS37
KEGG pathway hpe01200
Class: Pathway map

Carbon metabolism is the most basic aspect of life. This map presents an overall view of central carbon metabolism, where the number of carbons is shown for each compound denoted by a circle, excluding a cofactor (CoA, CoM, THF, or THMPT) that is replaced by an asterisk. The map contains carbon utilization pathways of glycolysis (map00010), pentose phosphate pathway (map00030), and citrate cycle (map00020), and six known carbon fixation pathways (map00710 and map00720) as well as some pathways of methane metabolism (map00680). The six carbon fixation pathways are: (1) reductive pentose phosphate cycle (Calvin cycle) in plants and cyanobacteria that perform oxygenic photosynthesis, (2) reductive citrate cycle in photosynthetic green sulfur bacteria and some chemolithoautotrophs, (3) 3-hydroxypropionate bi-cycle in photosynthetic green nonsulfur bacteria, two variants of 4-hydroxybutyrate pathways in Crenarchaeota called (4) hydroxypropionate-hydroxybutyrate cycle and (5) dicarboxylate-hydroxybutyrate cycle, and (6) reductive acetyl-CoA pathway in methanogenic bacteria.

Modules complete in this genome:
* Cysteine biosynthesis, serine => cysteine (M00021)
* Citrate cycle, first carbon oxidation, oxaloacetate => 2-oxoglutarate (M00010)
* PRPP biosynthesis, ribose-5P => PRPP (M00005)
* Pentose phosphate pathway, non-oxidative phase, fructose-6P => ribose-5P (M00007)
* Entner-Doudoroff pathway, glucose-6P => glyceraldehyde-3P + pyruvate (M00008)
